One subsystem of SRR9205971.asm1 (Gibbons-Lab/2021_microbiome_course_data), a genome-scale metabolic model of an organism or community that the file does not name: 14 reactions and 15 genes.
The model file names no subsystems; reactions are grouped by the subsystem or pathway that their identifiers have in BiGG, VMH, KEGG or MetaCyc, so a group may be only a fragment of its pathway.

- 4-Hydroxy-L-threonine <-> Glycolaldehyde + Glycine in the cytosol. 4-hydroxy-L-threonine aldolase, no gene assigned.
- L-Serine + 5,6,7,8-Tetrahydrofolate <-> Glycine + H2O + 5,10-Methylenetetrahydrofolate in the cytosol. Glycine hydroxymethyltransferase, reversible (EC 2.1.2.1), encoded by k141_69_46.
- Acetyl-CoA + Glycine <-> L-2-Amino-3-oxobutanoate + CoA in the cytosol. Glycine C-acetyltransferase (EC 2.3.1.29, 2.3.1.37), encoded by k141_40_121.
- (S)-2-Hydroxyglutarate + NAD+ <-> 2-Oxoglutarate + H+ + NADH in the cytosol. (S)-alpha-hydroxyglutarate dehydrogenase (EC 1.1.1.272, 1.1.1.399), encoded by k141_1_149.
- NADP+ + D-Serine <-> 2-Aminomalonate semialdehyde + H+ + NADPH in the cytosol. D-serine dehydrogenase, encoded by k141_32_98.
- NADP+ + L-Serine <-> 2-Aminomalonate semialdehyde + H+ + NADPH in the cytosol. L-serine dehydrogenase (EC 1.1.1.276), encoded by k141_32_98.
- L-Aspartate 4-semialdehyde + H+ + NADH -> L-Homoserine + NAD+ in the cytosol. Homoserine dehydrogenase  NADH   irreversible (EC 1.1.1.3), encoded by k141_64_128.
- 3-Phospho-D-glycerate + NAD+ -> 3-Phosphohydroxypyruvate + H+ + NADH in the cytosol. Phosphoglycerate dehydrogenase (EC 1.1.1.95), encoded by k141_1_149 or k141_33_55 or k141_64_117 or k141_64_159.
- 3-Phosphohydroxypyruvate + L-Glutamate -> 2-Oxoglutarate + O-Phospho-L-serine in the cytosol. Phosphoserine transaminase (EC 2.6.1.52), encoded by k141_64_160.
- H2O + O-Phospho-L-serine -> Phosphate + L-Serine in the cytosol. Phosphoserine phosphatase (L-serine) (EC 3.1.3.3), encoded by k141_64_218.
- L-Serine -> Ammonium + Pyruvate in the cytosol. L-serine deaminase (EC 4.3.1.15, 4.3.1.17, 4.3.1.19), encoded by k141_1_126 or k141_51_8.
- H2O + O-Phospho-L-serine -> Phosphate + L-Serine in the periplasm. Phospho-L-serine phosphatase (periplasmic) (EC 3.1.3.3), encoded by k141_70_4.
- D-Serine -> Ammonium + Pyruvate in the cytosol. D-serine deaminase (EC 4.3.1.18), encoded by k141_1_126.
- NAD+ + L-Threonine -> L-2-Amino-3-oxobutanoate + H+ + NADH in the cytosol. L-threonine dehydrogenase (EC 1.1.1.103), encoded by k141_34_27 or k141_74_165.

Subsystem: Glycine and Serine Metabolism